folate transformations I in an organism or community that the file does not name
Subsystem of Merdicola_sp001915925_corn_gapFilled_adapted (ParkinsonLab/Chicken_microbiome), a genome-scale metabolic model of an organism or community that the file does not name. It holds 3 reactions and 2 genes.

1. Formate:tetrahydrofolate ligase (ADP-forming), EC 6.3.4.3
   ATP + Formate + Tetrahydrofolate -> Phosphate + ADP + 10-Formyltetrahydrofolate  (cytosol)
   Genes: k141_1133_12125_13771

2. 5,10-Methenyltetrahydrofolate 5-hydrolase(decyclizing), EC 3.5.4.9
   H2O + 5-10-Methenyltetrahydrofolate <-> H+ + 10-Formyltetrahydrofolate  (cytosol)
   Genes: k141_1117_1710_871

3. 5,10-methylenetetrahydrofolate:NADP+ oxidoreductase, EC 1.5.1.5
   NADP + 5-10-Methylenetetrahydrofolate <-> NADPH + 5-10-Methenyltetrahydrofolate  (cytosol)
   Genes: k141_1117_1710_871

Genes: k141_1133_12125_13771, k141_1117_1710_871